One subsystem of 1427374.3 (emmamglass/PATHGENN), a genome-scale metabolic model of Streptococcus agalactiae CNCTC 10/84: 4 reactions and 9 genes.
The model file names no subsystems; reactions are grouped by the subsystem or pathway that their identifiers have in BiGG, VMH, KEGG or MetaCyc, so a group may be only a fragment of its pathway.
Identifiers like cbv:U729_3043 are KEGG genes, often of other species, which seem to stand in for this genome's matching genes.

- L-2-Aminoadipate + 2-Oxoglutarate <=> 2-Oxoadipate + L-Glutamate in the cytosol. 2-Aminoadipic Aminotransferase (EC 2.6.1.39), encoded by cbv:U729_3043 or cthd:CDO33_18285.
- N-acetyl-LL-2,6-diaminopimelate + 2-Oxoglutarate <=> L-2-Acetamido-6-oxopimelate + L-Glutamate in the cytosol. Acetyl-L,L-diaminopimelate aminotransferase (EC 2.6.1.-), encoded by sagn:W903_0052.
- N-Succinyl-L-2,6-diaminopimelate + H2O <=> LL-2,6-Diaminopimelate + Succinate in the cytosol. N-Succinyl-LL-2,6-diaminoheptanedioate amidohydrolase (EC 3.5.1.18), encoded by sagn:W903_1634 or stl:stu1127.
- Ala-Ala + UDP-N-acetylmuramoyl-L-alanyl-D-gamma-glutamyl-meso-2-6-diaminopimelate + ATP <=> ADP + Phosphate + H+ + UDP-N-acetylmuramoyl-L-alanyl-D-glutamyl-6-carboxy-L-lysyl-D-alanyl- D-alanine in the cytosol. UDP-N-acetylmuramoyl-L-alanyl-D-glutamyl-meso-2,6-diaminopimeloyl-D-alanyl-D-alanine synthetase (EC 6.3.2.10, 6.3.2.15), encoded by slac:SKTS_14590 or halk:CUU95_12670 or sagn:W903_0859 or hmo:HM1_1592.

Subsystem: Lysine biosynthesis